KBase model GCF_000013205.1: Starch and sucrose metabolism
Organism: Synechococcus sp. JA-3-3Ab
7 reactions and 6 genes.
The model file names no subsystems; reactions are grouped by the subsystem or pathway that their identifiers have in BiGG, VMH, KEGG or MetaCyc, so a group may be only a fragment of its pathway.

1. maltose glucohydrolase (rxn00022_c0), EC 3.2.1.20
   H2O + Maltose → 2 D-Glucose  (cytosol)
   Genes: CYA_RS10835

2. Amylomaltase (maltotetraose) (rxn08127_c0), EC 2.4.1.25, 2.4.1.8, 3.2.1.20
   Maltose + Maltotetraose ⇌ D-Glucose + Maltopentaose  (cytosol)
   Genes: CYA_RS11450

3. Amylomaltase (maltopentaose) (rxn08128_c0), EC 2.4.1.25, 2.4.1.8, 3.2.1.20
   Maltose + Maltopentaose ⇌ D-Glucose + Maltohexaose  (cytosol)
   Genes: CYA_RS11450

4. Amylomaltase (maltotriose) (rxn08126_c0), EC 2.4.1.25, 2.4.1.8, 3.2.1.20
   Maltose + Amylotriose ⇌ D-Glucose + Maltotetraose  (cytosol)
   Genes: CYA_RS11450

5. Maltose alpha-D-glucosylmutase (rxn01134_c0), EC 5.4.99.16
   Maltose ⇌ TRHL  (cytosol)
   Genes: CYA_RS05130

6. ATP:alpha-D-glucose-1-phosphate adenylyltransferase (rxn00695_c0), EC 2.7.7.27
   ATP + Glucose-1-phosphate ⇌ PPi + ADPglucose  (cytosol)
   Genes: CYA_RS07375

7. beta-D-Glucose 1-phosphate 1,6-phosphomutase (rxn01967_c0), EC 5.4.2.6
   beta-D-Glucose 1-phosphate ⇌ beta-D-Glucose 6-phosphate  (cytosol)
   Genes: CYA_RS06965 and CYA_RS11675